peptidoglycan recycling I in an organism or community that the file does not name
Subsystem of Rectum.out.p_ctg.gfa.seq.fa.len.linear.fa.bin.1402 (ParkinsonLab/ChickenGIT_modeling), a genome-scale metabolic model of an organism or community that the file does not name. It holds 4 reactions and 4 genes.

1. D-Glucosamine 1-phosphate 1,6-phosphomutase, EC 5.4.2.10
   D-Glucosamine1-phosphate <-> D-Glucosamine phosphate  (cytosol)
   Genes: Rectum_out_p_ctg_gfa_seq_fa_len_linear_f_1287161_1286136
   KEGG R02060; MetaNetX MNXR102526

2. Acetyl-CoA:D-glucosamine-1-phosphate N-acetyltransferase, EC 2.3.1.157
   Acetyl-CoA + D-Glucosamine1-phosphate -> H+ + CoA + N-Acetyl-D-glucosamine1-phosphate  (cytosol)
   Genes: Rectum_out_p_ctg_gfa_seq_fa_len_linear_f_1137116_1135884

3. UTP:N-acetyl-alpha-D-glucosamine-1-phosphate uridylyltransferase, EC 2.7.7.23
   UTP + N-Acetyl-D-glucosamine1-phosphate <-> PPi + UDP-N-acetylglucosamine  (cytosol)
   Genes: Rectum_out_p_ctg_gfa_seq_fa_len_linear_f_1137116_1135884

4. Phosphoenolpyruvate:UDP-N-acetyl-D-glucosamine 1-carboxyvinyl-transferase, EC 2.5.1.7
   Phosphoenolpyruvate + UDP-N-acetylglucosamine -> Phosphate + UDP-N-acetylglucosamine enolpyruvate  (cytosol)
   Genes: Rectum_out_p_ctg_gfa_seq_fa_len_linear_f_1455663_1454410 or Rectum_out_p_ctg_gfa_seq_fa_len_linear_f_148074_149009
   KEGG R00660; MetaNetX MNXR105032

Genes: Rectum_out_p_ctg_gfa_seq_fa_len_linear_f_1137116_1135884, Rectum_out_p_ctg_gfa_seq_fa_len_linear_f_1455663_1454410, Rectum_out_p_ctg_gfa_seq_fa_len_linear_f_148074_149009, Rectum_out_p_ctg_gfa_seq_fa_len_linear_f_1287161_1286136